Transport in an organism or community that the file does not name (part 1 of 2)
Subsystem of unknown_taxon_SEED_model (freiburgermsu/CommScores), a genome-scale metabolic model of an organism or community that the file does not name. It holds 184 reactions and 623 genes.
The model file names no subsystems; reactions are grouped by the subsystem or pathway that their identifiers have in BiGG, VMH, KEGG or MetaCyc, so a group may be only a fragment of its pathway.

reaction | equation | compartment | EC | gene rule | PMID
Transport of dicarboxylates extracellular | H+ [extracellular] + Fumarate [extracellular] <-> H+ [cytosol] + Fumarate [cytosol] | several | 2.A.56.-.- | (PAr_S19_assembly.RAST.CDS.2168 or PAr_S19_assembly.RAST.CDS.2168_mRNA or PAr_S19_assembly.RAST.CDS.2237 or PAr_S19_assembly.RAST.CDS.2237_mRNA) or (PAr_S19_assembly.RAST.CDS.5048 or PAr_S19_assembly.RAST.CDS.5048_mRNA or PAr_S19_assembly.RAST.CDS.5208 or PAr_S19_assembly.RAST.CDS.5208_mRNA) or (PAr_S19_assembly.RAST.CDS.239 or PAr_S19_assembly.RAST.CDS.239_mRNA or PAr_S19_assembly.RAST.CDS.2709 or PAr_S19_assembly.RAST.CDS.2709_mRNA or PAr_S19_assembly.RAST.CDS.3531 or PAr_S19_assembly.RAST.CDS.3531_mRNA) | -
nitrite transport in via proton symport reversible | H+ [extracellular] + Nitrite [extracellular] <-> H+ [cytosol] + Nitrite [cytosol] | several | - | PAr_S19_assembly.RAST.CDS.3886 or PAr_S19_assembly.RAST.CDS.3886_mRNA | -
Urea transport via facilitate diffusion | Urea [extracellular] <-> Urea [cytosol] | several | - | PAr_S19_assembly.RAST.CDS.17 or PAr_S19_assembly.RAST.CDS.17_mRNA | -
Transport of succinate extracellular | Succinate [extracellular] + H+ [extracellular] <-> Succinate [cytosol] + H+ [cytosol] | several | 2.A.56.-.- | (PAr_S19_assembly.RAST.CDS.2168 or PAr_S19_assembly.RAST.CDS.2168_mRNA or PAr_S19_assembly.RAST.CDS.2237 or PAr_S19_assembly.RAST.CDS.2237_mRNA) or (PAr_S19_assembly.RAST.CDS.5048 or PAr_S19_assembly.RAST.CDS.5048_mRNA or PAr_S19_assembly.RAST.CDS.5208 or PAr_S19_assembly.RAST.CDS.5208_mRNA) or (PAr_S19_assembly.RAST.CDS.239 or PAr_S19_assembly.RAST.CDS.239_mRNA or PAr_S19_assembly.RAST.CDS.2709 or PAr_S19_assembly.RAST.CDS.2709_mRNA or PAr_S19_assembly.RAST.CDS.3531 or PAr_S19_assembly.RAST.CDS.3531_mRNA) | -
4-Hydroxybenzoate transport via proton symport | H+ [extracellular] + 4-Hydroxybenzoate [extracellular] <-> H+ [cytosol] + 4-Hydroxybenzoate [cytosol] | several | - | PAr_S19_assembly.RAST.CDS.529 or PAr_S19_assembly.RAST.CDS.529_mRNA | -
L-methionine R-oxide transport via ABC system | H2O [cytosol] + ATP [cytosol] + L-methionine R-oxide [extracellular] -> ADP [cytosol] + Phosphate [cytosol] + H+ [cytosol] + L-methionine R-oxide [cytosol] | several | - | (PAr_S19_assembly.RAST.CDS.1058 or PAr_S19_assembly.RAST.CDS.1058_mRNA or PAr_S19_assembly.RAST.CDS.2950 or PAr_S19_assembly.RAST.CDS.2950_mRNA or PAr_S19_assembly.RAST.CDS.2959 or PAr_S19_assembly.RAST.CDS.2959_mRNA) and (PAr_S19_assembly.RAST.CDS.1059 or PAr_S19_assembly.RAST.CDS.1059_mRNA or PAr_S19_assembly.RAST.CDS.2952 or PAr_S19_assembly.RAST.CDS.2952_mRNA) | -
Lead (Pb+2) ABC transporter | H2O [cytosol] + ATP [cytosol] + Pb [cytosol] -> ADP [cytosol] + Phosphate [cytosol] + H+ [cytosol] + Pb [extracellular] | several | - | PAr_S19_assembly.RAST.CDS.1492 or PAr_S19_assembly.RAST.CDS.3052 or PAr_S19_assembly.RAST.CDS.5319 | -
D xylose transport via ABC system | H2O [cytosol] + ATP [cytosol] + Xylose [extracellular] -> ADP [cytosol] + Phosphate [cytosol] + H+ [cytosol] + Xylose [cytosol] | several | - | (PAr_S19_assembly.RAST.CDS.5442 or PAr_S19_assembly.RAST.CDS.5442_mRNA) and (PAr_S19_assembly.RAST.CDS.5443 or PAr_S19_assembly.RAST.CDS.5443_mRNA) and (PAr_S19_assembly.RAST.CDS.5444 or PAr_S19_assembly.RAST.CDS.5444_mRNA) | -
glycine transport in/out via proton symport | Glycine [extracellular] + H+ [extracellular] <-> Glycine [cytosol] + H+ [cytosol] | several | 2.A.3.1.- | PAr_S19_assembly.RAST.CDS.2361 or PAr_S19_assembly.RAST.CDS.2361_mRNA | -
phosphate ABC transporter permease protein | PPi [cytosol] + H+ [cytosol] -> PPi [extracellular] + H+ [extracellular] | several | - | PAr_S19_assembly.RAST.CDS.2625 or PAr_S19_assembly.RAST.CDS.2625_mRNA or PAr_S19_assembly.RAST.CDS.534 or PAr_S19_assembly.RAST.CDS.534_mRNA | -
Transport of putrescine extracellular | H+ [extracellular] + Putrescine [extracellular] -> H+ [cytosol] + Putrescine [cytosol] | several | - | PAr_S19_assembly.RAST.CDS.5155 or PAr_S19_assembly.RAST.CDS.5155_mRNA | -
putrescine/ornithine antiporter (periplasm) | Ornithine [cytosol] + Putrescine [extracellular] <-> Ornithine [extracellular] + Putrescine [cytosol] | several | - | PAr_S19_assembly.RAST.CDS.5155 or PAr_S19_assembly.RAST.CDS.5155_mRNA | -
ornithine transport via ABC system | H2O [cytosol] + ATP [cytosol] + Ornithine [extracellular] -> ADP [cytosol] + Phosphate [cytosol] + Ornithine [cytosol] + H+ [cytosol] | several | 3.6.3.21 | (PAr_S19_assembly.RAST.CDS.582 or PAr_S19_assembly.RAST.CDS.582_mRNA) and (PAr_S19_assembly.RAST.CDS.2061 or PAr_S19_assembly.RAST.CDS.2061_mRNA or PAr_S19_assembly.RAST.CDS.2657 or PAr_S19_assembly.RAST.CDS.2657_mRNA or PAr_S19_assembly.RAST.CDS.5008 or PAr_S19_assembly.RAST.CDS.5008_mRNA or PAr_S19_assembly.RAST.CDS.5968 or PAr_S19_assembly.RAST.CDS.5968_mRNA or PAr_S19_assembly.RAST.CDS.818 or PAr_S19_assembly.RAST.CDS.818_mRNA) and (PAr_S19_assembly.RAST.CDS.584 or PAr_S19_assembly.RAST.CDS.584_mRNA) and (PAr_S19_assembly.RAST.CDS.5018 or PAr_S19_assembly.RAST.CDS.5018_mRNA) and (PAr_S19_assembly.RAST.CDS.2658 or PAr_S19_assembly.RAST.CDS.2658_mRNA or PAr_S19_assembly.RAST.CDS.5007 or PAr_S19_assembly.RAST.CDS.5007_mRNA) and (PAr_S19_assembly.RAST.CDS.586 or PAr_S19_assembly.RAST.CDS.586_mRNA) and (PAr_S19_assembly.RAST.CDS.2659 or PAr_S19_assembly.RAST.CDS.2659_mRNA or PAr_S19_assembly.RAST.CDS.5006 or PAr_S19_assembly.RAST.CDS.5006_mRNA) and (PAr_S19_assembly.RAST.CDS.2661 or PAr_S19_assembly.RAST.CDS.2661_mRNA or PAr_S19_assembly.RAST.CDS.5004 or PAr_S19_assembly.RAST.CDS.5004_mRNA or PAr_S19_assembly.RAST.CDS.6024 or PAr_S19_assembly.RAST.CDS.6024_mRNA) and (PAr_S19_assembly.RAST.CDS.583 or PAr_S19_assembly.RAST.CDS.583_mRNA) | -
arginine/ornithine antiporter (periplasm) | L-Arginine [extracellular] + Ornithine [cytosol] <-> L-Arginine [cytosol] + Ornithine [extracellular] | several | - | PAr_S19_assembly.RAST.CDS.2561 or PAr_S19_assembly.RAST.CDS.2561_mRNA or PAr_S19_assembly.RAST.CDS.2562 or PAr_S19_assembly.RAST.CDS.2562_mRNA or PAr_S19_assembly.RAST.CDS.3051 or PAr_S19_assembly.RAST.CDS.3051_mRNA | -
ARGt2 | L-Arginine [extracellular] + H+ [extracellular] <-> L-Arginine [cytosol] + H+ [cytosol] | several | - | PAr_S19_assembly.RAST.CDS.396 or PAr_S19_assembly.RAST.CDS.396_mRNA | -
salicin transport via PEP:Pyr PTS | Phosphoenolpyruvate [cytosol] + Salicin [extracellular] <-> Pyruvate [cytosol] + Salicin-6P [cytosol] | several | - | PAr_S19_assembly.RAST.CDS.4634 or PAr_S19_assembly.RAST.CDS.5567 or PAr_S19_assembly.RAST.CDS.779 | -
D-glucosamine transport via PEP:Pyr PTS | Phosphoenolpyruvate [cytosol] + GLUM [extracellular] <-> Pyruvate [cytosol] + D-Glucosamine phosphate [cytosol] | several | - | PAr_S19_assembly.RAST.CDS.4634 or PAr_S19_assembly.RAST.CDS.5567 or PAr_S19_assembly.RAST.CDS.779 | -
D-fructose transport via PEP:Pyr PTS | Phosphoenolpyruvate [cytosol] + D-Fructose [extracellular] <-> Pyruvate [cytosol] + D-fructose-1-phosphate [cytosol] | several | - | PAr_S19_assembly.RAST.CDS.5569 and (PAr_S19_assembly.RAST.CDS.4634 or PAr_S19_assembly.RAST.CDS.5567 or PAr_S19_assembly.RAST.CDS.779) and PAr_S19_assembly.RAST.CDS.5569 and PAr_S19_assembly.RAST.CDS.5567 | -
mannitol transport via PEP:Pyr PTS | Phosphoenolpyruvate [cytosol] + D-Mannitol [extracellular] <-> Pyruvate [cytosol] + D-mannitol-1-phosphate [cytosol] | several | - | PAr_S19_assembly.RAST.CDS.4634 or PAr_S19_assembly.RAST.CDS.5567 or PAr_S19_assembly.RAST.CDS.779 | -
maltose transport via PEP:Pyr PTS | Phosphoenolpyruvate [cytosol] + Maltose [extracellular] <-> Pyruvate [cytosol] + maltose-6-phosphate [cytosol] | several | - | (PAr_S19_assembly.RAST.CDS.4633 or PAr_S19_assembly.RAST.CDS.4633_mRNA) and (PAr_S19_assembly.RAST.CDS.4634 or PAr_S19_assembly.RAST.CDS.5567 or PAr_S19_assembly.RAST.CDS.779) | -
sucrose transport via PEP:Pyr PTS | Phosphoenolpyruvate [cytosol] + Sucrose [extracellular] <-> Pyruvate [cytosol] + 6-Phosphosucrose [cytosol] | several | - | PAr_S19_assembly.RAST.CDS.4634 or PAr_S19_assembly.RAST.CDS.5567 or PAr_S19_assembly.RAST.CDS.779 | -
Galactitol transport via PEP:Pyr PTS | Phosphoenolpyruvate [cytosol] + Dulcose [extracellular] <-> Pyruvate [cytosol] + Galactitol 1-phosphate [cytosol] | several | - | PAr_S19_assembly.RAST.CDS.4634 or PAr_S19_assembly.RAST.CDS.5567 or PAr_S19_assembly.RAST.CDS.779 | -
N-Acetyl-D-glucosamine transport via PEP:Pyr PTS | Phosphoenolpyruvate [cytosol] + N-Acetyl-D-glucosamine [extracellular] <-> Pyruvate [cytosol] + N-Acetyl-D-glucosamine 6-phosphate [cytosol] | several | - | PAr_S19_assembly.RAST.CDS.4634 or PAr_S19_assembly.RAST.CDS.5567 or PAr_S19_assembly.RAST.CDS.779 | -
arbutin transport via PEP:Pyr PTS | Phosphoenolpyruvate [cytosol] + Ursin [extracellular] <-> Pyruvate [cytosol] + Arbutin-6P [cytosol] | several | - | PAr_S19_assembly.RAST.CDS.4634 or PAr_S19_assembly.RAST.CDS.5567 or PAr_S19_assembly.RAST.CDS.779 | -
D-mannose transport via PEP:Pyr PTS | Phosphoenolpyruvate [cytosol] + D-Mannose [extracellular] <-> Pyruvate [cytosol] + D-mannose-6-phosphate [cytosol] | several | - | PAr_S19_assembly.RAST.CDS.4634 or PAr_S19_assembly.RAST.CDS.5567 or PAr_S19_assembly.RAST.CDS.779 | -
trehalose transport via PEP:Pyr PTS | Phosphoenolpyruvate [cytosol] + TRHL [extracellular] <-> Pyruvate [cytosol] + Trehalose 6-phosphate [cytosol] | several | - | PAr_S19_assembly.RAST.CDS.4631 and (PAr_S19_assembly.RAST.CDS.4634 or PAr_S19_assembly.RAST.CDS.5567 or PAr_S19_assembly.RAST.CDS.779) and PAr_S19_assembly.RAST.CDS.4631 | -
pyruvate reversible transport via proton symport | Pyruvate [extracellular] + H+ [extracellular] <-> Pyruvate [cytosol] + H+ [cytosol] | several | - | unknown gene | -
Cadmium translocating P type ATPase | H2O [cytosol] + ATP [cytosol] + Cd2+ [cytosol] -> ADP [cytosol] + Phosphate [cytosol] + H+ [cytosol] + Cd2+ [extracellular] | several | 3.6.3.3, 3.6.3.46, 3.A.3.-.- | PAr_S19_assembly.RAST.CDS.1492 or PAr_S19_assembly.RAST.CDS.3052 or PAr_S19_assembly.RAST.CDS.5319 | -
cadminum transport out via antiport | H+ [extracellular] + K+ [extracellular] + Cd2+ [cytosol] <-> H+ [cytosol] + K+ [cytosol] + Cd2+ [extracellular] | several | - | PAr_S19_assembly.RAST.CDS.2205 or PAr_S19_assembly.RAST.CDS.2205_mRNA | -
INSt2r | H+ [extracellular] + Inosine [extracellular] <-> H+ [cytosol] + Inosine [cytosol] | several | - | PAr_S19_assembly.RAST.CDS.3813 or PAr_S19_assembly.RAST.CDS.3813_mRNA | -
H2Ot5 | H2O [extracellular] <-> H2O [cytosol] | several | - | PAr_S19_assembly.RAST.CDS.334 or PAr_S19_assembly.RAST.CDS.334_mRNA | -
Urea-ABC transport | H2O [cytosol] + ATP [cytosol] + Urea [extracellular] -> ADP [cytosol] + Phosphate [cytosol] + H+ [cytosol] + Urea [cytosol] | several | - | (PAr_S19_assembly.RAST.CDS.5246 or PAr_S19_assembly.RAST.CDS.5246_mRNA) and (PAr_S19_assembly.RAST.CDS.5245 or PAr_S19_assembly.RAST.CDS.5245_mRNA) and (PAr_S19_assembly.RAST.CDS.5247 or PAr_S19_assembly.RAST.CDS.5247_mRNA) and (PAr_S19_assembly.RAST.CDS.5244 or PAr_S19_assembly.RAST.CDS.5244_mRNA) and (PAr_S19_assembly.RAST.CDS.5248 or PAr_S19_assembly.RAST.CDS.5248_mRNA) | -
Transport of cytidine extracellular | H+ [extracellular] + Cytidine [extracellular] <-> H+ [cytosol] + Cytidine [cytosol] | several | - | PAr_S19_assembly.RAST.CDS.3813 or PAr_S19_assembly.RAST.CDS.3813_mRNA | -
calcium transport in/out via proton antiporter | Ca2+ [cytosol] + H+ [extracellular] <-> Ca2+ [extracellular] + H+ [cytosol] | several | 2.A.19.-.- | PAr_S19_assembly.RAST.CDS.5333 or PAr_S19_assembly.RAST.CDS.5333_mRNA | -
glycerol-3-phosphate transport in via proton symport | H+ [extracellular] + Glycerol-3-phosphate [extracellular] <-> H+ [cytosol] + Glycerol-3-phosphate [cytosol] | several | - | PAr_S19_assembly.RAST.CDS.1415 or PAr_S19_assembly.RAST.CDS.1415_mRNA or PAr_S19_assembly.RAST.CDS.4438 or PAr_S19_assembly.RAST.CDS.4438_mRNA | -
nonpolar amino acid transporting ATPase | H2O [cytosol] + ATP [cytosol] + L-Leucine [extracellular] -> ADP [cytosol] + Phosphate [cytosol] + H+ [cytosol] + L-Leucine [cytosol] | several | 3.6.3.22 | (PAr_S19_assembly.RAST.CDS.220 or PAr_S19_assembly.RAST.CDS.220_mRNA or PAr_S19_assembly.RAST.CDS.548 or PAr_S19_assembly.RAST.CDS.548_mRNA) and (PAr_S19_assembly.RAST.CDS.544 or PAr_S19_assembly.RAST.CDS.544_mRNA) and (PAr_S19_assembly.RAST.CDS.223 or PAr_S19_assembly.RAST.CDS.223_mRNA or PAr_S19_assembly.RAST.CDS.545 or PAr_S19_assembly.RAST.CDS.545_mRNA) and (PAr_S19_assembly.RAST.CDS.221 or PAr_S19_assembly.RAST.CDS.221_mRNA or PAr_S19_assembly.RAST.CDS.547 or PAr_S19_assembly.RAST.CDS.547_mRNA) and (PAr_S19_assembly.RAST.CDS.2305 or PAr_S19_assembly.RAST.CDS.2305_mRNA) and (PAr_S19_assembly.RAST.CDS.222 or PAr_S19_assembly.RAST.CDS.222_mRNA or PAr_S19_assembly.RAST.CDS.546 or PAr_S19_assembly.RAST.CDS.546_mRNA) and (PAr_S19_assembly.RAST.CDS.2309 or PAr_S19_assembly.RAST.CDS.2309_mRNA) | -
Transport of thymidine extracellular | H+ [extracellular] + Thymidine [extracellular] <-> H+ [cytosol] + Thymidine [cytosol] | several | - | PAr_S19_assembly.RAST.CDS.3813 or PAr_S19_assembly.RAST.CDS.3813_mRNA | -
oligopeptide transporting ATPase | H2O [cytosol] + ATP [cytosol] + Cys-Gly [extracellular] -> ADP [cytosol] + Phosphate [cytosol] + H+ [cytosol] + Cys-Gly [cytosol] | several | 3.6.3.23, 3.A.1.5.- | PAr_S19_assembly.RAST.CDS.972 and PAr_S19_assembly.RAST.CDS.970 and PAr_S19_assembly.RAST.CDS.971 and PAr_S19_assembly.RAST.CDS.973 and (PAr_S19_assembly.RAST.CDS.966 or PAr_S19_assembly.RAST.CDS.967 or PAr_S19_assembly.RAST.CDS.969) and (PAr_S19_assembly.RAST.CDS.2033 or PAr_S19_assembly.RAST.CDS.2033_mRNA) | -
transport of (r)-3-hydroxybutanoate [extraorganism-cytosol](passive) | (R)-3-Hydroxybutanoate [extracellular] <-> (R)-3-Hydroxybutanoate [cytosol] | several | - | PAr_S19_assembly.RAST.CDS.4905 or PAr_S19_assembly.RAST.CDS.4905_mRNA | -
Ammonia transport via diffusion | NH3 [extracellular] <-> NH3 [cytosol] | several | - | PAr_S19_assembly.RAST.CDS.1361 or PAr_S19_assembly.RAST.CDS.1361_mRNA or PAr_S19_assembly.RAST.CDS.3489 or PAr_S19_assembly.RAST.CDS.3489_mRNA or PAr_S19_assembly.RAST.CDS.6459 or PAr_S19_assembly.RAST.CDS.6459_mRNA | -
nickel transport via ABC system | H2O [cytosol] + ATP [cytosol] + Ni2+ [extracellular] -> ADP [cytosol] + Phosphate [cytosol] + H+ [cytosol] + Ni2+ [cytosol] | several | 3.6.3.24, 7.2.2.i | (PAr_S19_assembly.RAST.CDS.1974 or PAr_S19_assembly.RAST.CDS.1974_mRNA or PAr_S19_assembly.RAST.CDS.4902 or PAr_S19_assembly.RAST.CDS.4902_mRNA) and (PAr_S19_assembly.RAST.CDS.1973 or PAr_S19_assembly.RAST.CDS.1973_mRNA) and (PAr_S19_assembly.RAST.CDS.1975 or PAr_S19_assembly.RAST.CDS.2032 or PAr_S19_assembly.RAST.CDS.4903 or PAr_S19_assembly.RAST.CDS.5403) | -
hexanesulfonate transport via ABC system | H2O [cytosol] + ATP [cytosol] + hexanesulfonate [extracellular] -> ADP [cytosol] + Phosphate [cytosol] + H+ [cytosol] + hexanesulfonate [cytosol] | several | - | (PAr_S19_assembly.RAST.CDS.1454 or PAr_S19_assembly.RAST.CDS.1454_mRNA) and (PAr_S19_assembly.RAST.CDS.1451 or PAr_S19_assembly.RAST.CDS.1451_mRNA) and (PAr_S19_assembly.RAST.CDS.1453 or PAr_S19_assembly.RAST.CDS.1453_mRNA) | -
transport of malonate [extraorganism-cytosol](secondary symport) | Malonate [extracellular] + Na+ [extracellular] <-> Malonate [cytosol] + Na+ [cytosol] | several | - | (PAr_S19_assembly.RAST.CDS.1571 or PAr_S19_assembly.RAST.CDS.1571_mRNA) and (PAr_S19_assembly.RAST.CDS.1570 or PAr_S19_assembly.RAST.CDS.1570_mRNA) | -
potassium irreversible transport via proton symporter | H+ [extracellular] + K+ [extracellular] <-> H+ [cytosol] + K+ [cytosol] | several | 2.A.37.-.- | (PAr_S19_assembly.RAST.CDS.606 or PAr_S19_assembly.RAST.CDS.606_mRNA) or (PAr_S19_assembly.RAST.CDS.133 or PAr_S19_assembly.RAST.CDS.133_mRNA) or (PAr_S19_assembly.RAST.CDS.1116 or PAr_S19_assembly.RAST.CDS.1116_mRNA) | -
phosphate transporting ATPase | H2O [cytosol] + ATP [cytosol] + Phosphate [extracellular] -> ADP [cytosol] + 2 Phosphate [cytosol] + H+ [cytosol] | several | 3.6.3.27, 3.A.1.7.-, 7.3.2.1 | ((PAr_S19_assembly.RAST.CDS.1234 or PAr_S19_assembly.RAST.CDS.1234_mRNA) and (PAr_S19_assembly.RAST.CDS.1237 or PAr_S19_assembly.RAST.CDS.1237_mRNA) and (PAr_S19_assembly.RAST.CDS.1236 or PAr_S19_assembly.RAST.CDS.1236_mRNA) and (PAr_S19_assembly.RAST.CDS.1235 or PAr_S19_assembly.RAST.CDS.1235_mRNA)) or (PAr_S19_assembly.RAST.CDS.1339 or PAr_S19_assembly.RAST.CDS.1339_mRNA or PAr_S19_assembly.RAST.CDS.5362 or PAr_S19_assembly.RAST.CDS.5362_mRNA) | -
Proline specific permease | H+ [extracellular] + GABA [extracellular] <-> H+ [cytosol] + GABA [cytosol] | several | - | PAr_S19_assembly.RAST.CDS.2862 or PAr_S19_assembly.RAST.CDS.2862_mRNA | -
nonpolar amino acid transporting ATPase | H2O [cytosol] + ATP [cytosol] + L-Methionine [extracellular] -> ADP [cytosol] + Phosphate [cytosol] + L-Methionine [cytosol] + H+ [cytosol] | several | 3.6.3.22 | (PAr_S19_assembly.RAST.CDS.1058 or PAr_S19_assembly.RAST.CDS.1058_mRNA or PAr_S19_assembly.RAST.CDS.2950 or PAr_S19_assembly.RAST.CDS.2950_mRNA or PAr_S19_assembly.RAST.CDS.2959 or PAr_S19_assembly.RAST.CDS.2959_mRNA) and (PAr_S19_assembly.RAST.CDS.1059 or PAr_S19_assembly.RAST.CDS.1059_mRNA or PAr_S19_assembly.RAST.CDS.2952 or PAr_S19_assembly.RAST.CDS.2952_mRNA) and (PAr_S19_assembly.RAST.CDS.1060 or PAr_S19_assembly.RAST.CDS.2951 or PAr_S19_assembly.RAST.CDS.3047) | -
Transport of citrate extracellular | H+ [extracellular] + Citrate [extracellular] <-> H+ [cytosol] + Citrate [cytosol] | several | 2.A.1.6.- | PAr_S19_assembly.RAST.CDS.1098 or PAr_S19_assembly.RAST.CDS.1098_mRNA | -
Transport of deoxyadenosine extracellular | H+ [extracellular] + Deoxyadenosine [extracellular] <-> H+ [cytosol] + Deoxyadenosine [cytosol] | several | - | PAr_S19_assembly.RAST.CDS.3813 or PAr_S19_assembly.RAST.CDS.3813_mRNA | -
FE3t4 | fe3 [extracellular] -> fe3 [cytosol] | several | - | (PAr_S19_assembly.RAST.CDS.6104 or PAr_S19_assembly.RAST.CDS.6104_mRNA) and (PAr_S19_assembly.RAST.CDS.6103 or PAr_S19_assembly.RAST.CDS.6103_mRNA or PAr_S19_assembly.RAST.CDS.6105 or PAr_S19_assembly.RAST.CDS.6105_mRNA) | -
Uridine permease | H+ [extracellular] + Uridine [extracellular] <-> H+ [cytosol] + Uridine [cytosol] | several | - | PAr_S19_assembly.RAST.CDS.3813 or PAr_S19_assembly.RAST.CDS.3813_mRNA | -
Hexadecanoate transport via proton symport | H+ [extracellular] + Palmitate [extracellular] <-> H+ [cytosol] + Palmitate [cytosol] | several | - | PAr_S19_assembly.RAST.CDS.3277 or PAr_S19_assembly.RAST.CDS.3277_mRNA or PAr_S19_assembly.RAST.CDS.3744 or PAr_S19_assembly.RAST.CDS.3744_mRNA or PAr_S19_assembly.RAST.CDS.5435 or PAr_S19_assembly.RAST.CDS.5435_mRNA | -
ATP phosphohydrolase polar amino acid importing | H2O [cytosol] + ATP [cytosol] + L-Histidine [extracellular] -> ADP [cytosol] + Phosphate [cytosol] + H+ [cytosol] + L-Histidine [cytosol] | several | 3.6.3.21 | (PAr_S19_assembly.RAST.CDS.2808 or PAr_S19_assembly.RAST.CDS.2808_mRNA) and (PAr_S19_assembly.RAST.CDS.2809 or PAr_S19_assembly.RAST.CDS.2809_mRNA) and (PAr_S19_assembly.RAST.CDS.2323 or PAr_S19_assembly.RAST.CDS.2323_mRNA or PAr_S19_assembly.RAST.CDS.2810 or PAr_S19_assembly.RAST.CDS.2810_mRNA) and (PAr_S19_assembly.RAST.CDS.582 or PAr_S19_assembly.RAST.CDS.582_mRNA) and (PAr_S19_assembly.RAST.CDS.584 or PAr_S19_assembly.RAST.CDS.584_mRNA) and (PAr_S19_assembly.RAST.CDS.586 or PAr_S19_assembly.RAST.CDS.586_mRNA) and (PAr_S19_assembly.RAST.CDS.583 or PAr_S19_assembly.RAST.CDS.583_mRNA) | -
ethanesulfonate transport via ABC system | H2O [cytosol] + ATP [cytosol] + ethanesulfonate [extracellular] -> ADP [cytosol] + Phosphate [cytosol] + H+ [cytosol] + ethanesulfonate [cytosol] | several | - | (PAr_S19_assembly.RAST.CDS.1454 or PAr_S19_assembly.RAST.CDS.1454_mRNA) and (PAr_S19_assembly.RAST.CDS.1451 or PAr_S19_assembly.RAST.CDS.1451_mRNA) and (PAr_S19_assembly.RAST.CDS.1453 or PAr_S19_assembly.RAST.CDS.1453_mRNA) | -
ATP phosphohydrolase taurine importing | H2O [cytosol] + ATP [cytosol] + Taurine [extracellular] -> ADP [cytosol] + Phosphate [cytosol] + H+ [cytosol] + Taurine [cytosol] | several | 3.6.3.36, 3.A.1.17.- | (PAr_S19_assembly.RAST.CDS.2933 or PAr_S19_assembly.RAST.CDS.3017) and (PAr_S19_assembly.RAST.CDS.2931 or PAr_S19_assembly.RAST.CDS.3019 or PAr_S19_assembly.RAST.CDS.6195) and (PAr_S19_assembly.RAST.CDS.2932 or PAr_S19_assembly.RAST.CDS.3018) | -
2-dehydro-3-deoxy-D-gluconate transport via proton symport, reversible | H+ [extracellular] + 2-keto-3-deoxygluconate [extracellular] <-> H+ [cytosol] + 2-keto-3-deoxygluconate [cytosol] | several | - | PAr_S19_assembly.RAST.CDS.2888 or PAr_S19_assembly.RAST.CDS.2888_mRNA | -
D serine transport via proton symport | H+ [extracellular] + D-Serine [extracellular] <-> H+ [cytosol] + D-Serine [cytosol] | several | 2.A.3.1.- | PAr_S19_assembly.RAST.CDS.2361 or PAr_S19_assembly.RAST.CDS.2361_mRNA | -
spermidine transport via ABC system | H2O [cytosol] + ATP [cytosol] + Spermidine [extracellular] -> ADP [cytosol] + Phosphate [cytosol] + H+ [cytosol] + Spermidine [cytosol] | several | 3.6.3.31 | (PAr_S19_assembly.RAST.CDS.2084 or PAr_S19_assembly.RAST.CDS.2084_mRNA or PAr_S19_assembly.RAST.CDS.5873 or PAr_S19_assembly.RAST.CDS.5873_mRNA) and (PAr_S19_assembly.RAST.CDS.1463 or PAr_S19_assembly.RAST.CDS.1463_mRNA or PAr_S19_assembly.RAST.CDS.5712 or PAr_S19_assembly.RAST.CDS.5712_mRNA) and (PAr_S19_assembly.RAST.CDS.2083 or PAr_S19_assembly.RAST.CDS.2083_mRNA or PAr_S19_assembly.RAST.CDS.3137 or PAr_S19_assembly.RAST.CDS.3137_mRNA or PAr_S19_assembly.RAST.CDS.5872 or PAr_S19_assembly.RAST.CDS.5872_mRNA) and (PAr_S19_assembly.RAST.CDS.2085 or PAr_S19_assembly.RAST.CDS.2085_mRNA or PAr_S19_assembly.RAST.CDS.5871 or PAr_S19_assembly.RAST.CDS.5871_mRNA) and (PAr_S19_assembly.RAST.CDS.1465 or PAr_S19_assembly.RAST.CDS.1465_mRNA or PAr_S19_assembly.RAST.CDS.5710 or PAr_S19_assembly.RAST.CDS.5710_mRNA) and (PAr_S19_assembly.RAST.CDS.2082 or PAr_S19_assembly.RAST.CDS.2082_mRNA or PAr_S19_assembly.RAST.CDS.3136 or PAr_S19_assembly.RAST.CDS.3136_mRNA or PAr_S19_assembly.RAST.CDS.5870 or PAr_S19_assembly.RAST.CDS.5870_mRNA) and (PAr_S19_assembly.RAST.CDS.1464 or PAr_S19_assembly.RAST.CDS.1464_mRNA or PAr_S19_assembly.RAST.CDS.5711 or PAr_S19_assembly.RAST.CDS.5711_mRNA) | -
SERt2 | L-Serine [extracellular] + H+ [extracellular] <-> L-Serine [cytosol] + H+ [cytosol] | several | 2.A.42.-.- | (PAr_S19_assembly.RAST.CDS.2361 or PAr_S19_assembly.RAST.CDS.2361_mRNA) or (PAr_S19_assembly.RAST.CDS.2143 or PAr_S19_assembly.RAST.CDS.2143_mRNA or PAr_S19_assembly.RAST.CDS.863 or PAr_S19_assembly.RAST.CDS.863_mRNA) | -
D methionine transport via ABC system | H2O [cytosol] + ATP [cytosol] + D-Methionine [extracellular] -> ADP [cytosol] + Phosphate [cytosol] + H+ [cytosol] + D-Methionine [cytosol] | several | 7.4.2.j | (PAr_S19_assembly.RAST.CDS.1058 or PAr_S19_assembly.RAST.CDS.1058_mRNA or PAr_S19_assembly.RAST.CDS.2950 or PAr_S19_assembly.RAST.CDS.2950_mRNA or PAr_S19_assembly.RAST.CDS.2959 or PAr_S19_assembly.RAST.CDS.2959_mRNA) and (PAr_S19_assembly.RAST.CDS.1059 or PAr_S19_assembly.RAST.CDS.1059_mRNA or PAr_S19_assembly.RAST.CDS.2952 or PAr_S19_assembly.RAST.CDS.2952_mRNA) | -
Aspartate-H+ symport | L-Aspartate [extracellular] + H+ [extracellular] <-> L-Aspartate [cytosol] + H+ [cytosol] | several | - | (PAr_S19_assembly.RAST.CDS.1084 or PAr_S19_assembly.RAST.CDS.194 or PAr_S19_assembly.RAST.CDS.202) or (PAr_S19_assembly.RAST.CDS.1084 or PAr_S19_assembly.RAST.CDS.194 or PAr_S19_assembly.RAST.CDS.202) | -
putrescine transport via ABC system | H2O [cytosol] + ATP [cytosol] + Putrescine [extracellular] -> ADP [cytosol] + Phosphate [cytosol] + H+ [cytosol] + Putrescine [cytosol] | several | 3.6.3.31 | (PAr_S19_assembly.RAST.CDS.2084 or PAr_S19_assembly.RAST.CDS.2084_mRNA or PAr_S19_assembly.RAST.CDS.5873 or PAr_S19_assembly.RAST.CDS.5873_mRNA) and (PAr_S19_assembly.RAST.CDS.1463 or PAr_S19_assembly.RAST.CDS.1463_mRNA or PAr_S19_assembly.RAST.CDS.5712 or PAr_S19_assembly.RAST.CDS.5712_mRNA) and (PAr_S19_assembly.RAST.CDS.2083 or PAr_S19_assembly.RAST.CDS.2083_mRNA or PAr_S19_assembly.RAST.CDS.3137 or PAr_S19_assembly.RAST.CDS.3137_mRNA or PAr_S19_assembly.RAST.CDS.5872 or PAr_S19_assembly.RAST.CDS.5872_mRNA) and (PAr_S19_assembly.RAST.CDS.1461 or PAr_S19_assembly.RAST.CDS.1461_mRNA or PAr_S19_assembly.RAST.CDS.1462 or PAr_S19_assembly.RAST.CDS.1462_mRNA or PAr_S19_assembly.RAST.CDS.3666 or PAr_S19_assembly.RAST.CDS.3666_mRNA or PAr_S19_assembly.RAST.CDS.5709 or PAr_S19_assembly.RAST.CDS.5709_mRNA or PAr_S19_assembly.RAST.CDS.6152 or PAr_S19_assembly.RAST.CDS.6152_mRNA) and (PAr_S19_assembly.RAST.CDS.2085 or PAr_S19_assembly.RAST.CDS.2085_mRNA or PAr_S19_assembly.RAST.CDS.5871 or PAr_S19_assembly.RAST.CDS.5871_mRNA) and (PAr_S19_assembly.RAST.CDS.1465 or PAr_S19_assembly.RAST.CDS.1465_mRNA or PAr_S19_assembly.RAST.CDS.5710 or PAr_S19_assembly.RAST.CDS.5710_mRNA) and (PAr_S19_assembly.RAST.CDS.2082 or PAr_S19_assembly.RAST.CDS.2082_mRNA or PAr_S19_assembly.RAST.CDS.3136 or PAr_S19_assembly.RAST.CDS.3136_mRNA or PAr_S19_assembly.RAST.CDS.5870 or PAr_S19_assembly.RAST.CDS.5870_mRNA) and (PAr_S19_assembly.RAST.CDS.1464 or PAr_S19_assembly.RAST.CDS.1464_mRNA or PAr_S19_assembly.RAST.CDS.5711 or PAr_S19_assembly.RAST.CDS.5711_mRNA) | -
D glucuronate transport via proton symport reversible | H+ [extracellular] + Glucuronate [extracellular] <-> H+ [cytosol] + Glucuronate [cytosol] | several | 2.A.1.14.- | PAr_S19_assembly.RAST.CDS.6226 or PAr_S19_assembly.RAST.CDS.6226_mRNA | -
Xanthine ion-coupled transport | H+ [extracellular] + XAN [extracellular] <-> H+ [cytosol] + XAN [cytosol] | several | 2.A.40.-.- | PAr_S19_assembly.RAST.CDS.3668 or PAr_S19_assembly.RAST.CDS.3668_mRNA or PAr_S19_assembly.RAST.CDS.3792 or PAr_S19_assembly.RAST.CDS.3792_mRNA | -
NADH dehydrogenase (ubiquinone-8 & 3.5 protons) | NADH [cytosol] + 4.5 H+ [cytosol] + Ubiquinone-8 [cytosol] -> NAD [cytosol] + 3.5 H+ [extracellular] + Ubiquinol-8 [cytosol] | several | 1.6.5.3 | (PAr_S19_assembly.RAST.CDS.4353 or PAr_S19_assembly.RAST.CDS.4353_mRNA) and (PAr_S19_assembly.RAST.CDS.4360 or PAr_S19_assembly.RAST.CDS.4360_mRNA) and (PAr_S19_assembly.RAST.CDS.4356 or PAr_S19_assembly.RAST.CDS.4356_mRNA) and (PAr_S19_assembly.RAST.CDS.4352 or PAr_S19_assembly.RAST.CDS.4352_mRNA) and (PAr_S19_assembly.RAST.CDS.4359 or PAr_S19_assembly.RAST.CDS.4359_mRNA) and (PAr_S19_assembly.RAST.CDS.4349 or PAr_S19_assembly.RAST.CDS.4349_mRNA) and (PAr_S19_assembly.RAST.CDS.4357 or PAr_S19_assembly.RAST.CDS.4357_mRNA) and PAr_S19_assembly.RAST.CDS.4351 and (PAr_S19_assembly.RAST.CDS.4358 or PAr_S19_assembly.RAST.CDS.4358_mRNA) and PAr_S19_assembly.RAST.CDS.4351 and (PAr_S19_assembly.RAST.CDS.4361 or PAr_S19_assembly.RAST.CDS.4361_mRNA) and (PAr_S19_assembly.RAST.CDS.4350 or PAr_S19_assembly.RAST.CDS.4350_mRNA) and (PAr_S19_assembly.RAST.CDS.4355 or PAr_S19_assembly.RAST.CDS.4355_mRNA) and (PAr_S19_assembly.RAST.CDS.4354 or PAr_S19_assembly.RAST.CDS.4354_mRNA) | -
allantoin transport in via proton symport | H+ [extracellular] + Allantoin [extracellular] <-> H+ [cytosol] + Allantoin [cytosol] | several | - | PAr_S19_assembly.RAST.CDS.169 or PAr_S19_assembly.RAST.CDS.169_mRNA or PAr_S19_assembly.RAST.CDS.2157 or PAr_S19_assembly.RAST.CDS.2157_mRNA or PAr_S19_assembly.RAST.CDS.4954 or PAr_S19_assembly.RAST.CDS.4954_mRNA | -
L arabinose transport via ABC system | H2O [cytosol] + ATP [cytosol] + L-Arabinose [extracellular] -> ADP [cytosol] + Phosphate [cytosol] + H+ [cytosol] + L-Arabinose [cytosol] | several | - | (PAr_S19_assembly.RAST.CDS.3329 or PAr_S19_assembly.RAST.CDS.3329_mRNA) and (PAr_S19_assembly.RAST.CDS.3331 or PAr_S19_assembly.RAST.CDS.3331_mRNA) and (PAr_S19_assembly.RAST.CDS.3330 or PAr_S19_assembly.RAST.CDS.3330_mRNA) | -
ATP phosphohydrolase disaccharide importing | H2O [cytosol] + ATP [cytosol] + Amylotriose [extracellular] -> ADP [cytosol] + Phosphate [cytosol] + H+ [cytosol] + Amylotriose [cytosol] | several | 3.6.3.18 | PAr_S19_assembly.RAST.CDS.4633 or PAr_S19_assembly.RAST.CDS.4633_mRNA | -
D galacturonate transport via proton symport reversible | H+ [extracellular] + D-Galacturonate [extracellular] <-> H+ [cytosol] + D-Galacturonate [cytosol] | several | 2.A.1.14.- | PAr_S19_assembly.RAST.CDS.6226 or PAr_S19_assembly.RAST.CDS.6226_mRNA | -
Heme transport via ABC system | H2O [cytosol] + ATP [cytosol] + Heme [extracellular] -> ADP [cytosol] + Phosphate [cytosol] + Heme [cytosol] + H+ [cytosol] | several | - | ((PAr_S19_assembly.RAST.CDS.35 or PAr_S19_assembly.RAST.CDS.35_mRNA) and (PAr_S19_assembly.RAST.CDS.34 or PAr_S19_assembly.RAST.CDS.34_mRNA) and (PAr_S19_assembly.RAST.CDS.32 or PAr_S19_assembly.RAST.CDS.32_mRNA)) or (PAr_S19_assembly.RAST.CDS.33 or PAr_S19_assembly.RAST.CDS.33_mRNA) | -
D alanine transport via proton symport | H+ [extracellular] + D-Alanine [extracellular] <-> H+ [cytosol] + D-Alanine [cytosol] | several | 2.A.3.1.- | PAr_S19_assembly.RAST.CDS.2361 or PAr_S19_assembly.RAST.CDS.2361_mRNA | -
D-galactose transport in via proton symport | H+ [extracellular] + Galactose [extracellular] <-> H+ [cytosol] + Galactose [cytosol] | several | - | PAr_S19_assembly.RAST.CDS.6209 or PAr_S19_assembly.RAST.CDS.6209_mRNA | -
cytosine transport in via proton symport | H+ [extracellular] + Cytosine [extracellular] <-> H+ [cytosol] + Cytosine [cytosol] | several | - | ((PAr_S19_assembly.RAST.CDS.2811 or PAr_S19_assembly.RAST.CDS.2811_mRNA or PAr_S19_assembly.RAST.CDS.3334 or PAr_S19_assembly.RAST.CDS.3334_mRNA or PAr_S19_assembly.RAST.CDS.5738 or PAr_S19_assembly.RAST.CDS.5738_mRNA or PAr_S19_assembly.RAST.CDS.6456 or PAr_S19_assembly.RAST.CDS.6456_mRNA) and (PAr_S19_assembly.RAST.CDS.4692 or PAr_S19_assembly.RAST.CDS.4692_mRNA or PAr_S19_assembly.RAST.CDS.4986 or PAr_S19_assembly.RAST.CDS.4986_mRNA)) or (PAr_S19_assembly.RAST.CDS.169 or PAr_S19_assembly.RAST.CDS.169_mRNA or PAr_S19_assembly.RAST.CDS.2157 or PAr_S19_assembly.RAST.CDS.2157_mRNA or PAr_S19_assembly.RAST.CDS.4954 or PAr_S19_assembly.RAST.CDS.4954_mRNA) | -
ATP phosphohydrolase polar amino acid importing | H2O [cytosol] + ATP [cytosol] + L-Aspartate [extracellular] -> ADP [cytosol] + Phosphate [cytosol] + L-Aspartate [cytosol] + H+ [cytosol] | several | 3.6.3.21 | (PAr_S19_assembly.RAST.CDS.1577 or PAr_S19_assembly.RAST.CDS.1577_mRNA or PAr_S19_assembly.RAST.CDS.286 or PAr_S19_assembly.RAST.CDS.286_mRNA or PAr_S19_assembly.RAST.CDS.289 or PAr_S19_assembly.RAST.CDS.289_mRNA or PAr_S19_assembly.RAST.CDS.5623 or PAr_S19_assembly.RAST.CDS.5623_mRNA) and (PAr_S19_assembly.RAST.CDS.5154 or PAr_S19_assembly.RAST.CDS.5154_mRNA) and (PAr_S19_assembly.RAST.CDS.214 or PAr_S19_assembly.RAST.CDS.214_mRNA or PAr_S19_assembly.RAST.CDS.218 or PAr_S19_assembly.RAST.CDS.218_mRNA or PAr_S19_assembly.RAST.CDS.290 or PAr_S19_assembly.RAST.CDS.290_mRNA or PAr_S19_assembly.RAST.CDS.5624 or PAr_S19_assembly.RAST.CDS.5624_mRNA) and (PAr_S19_assembly.RAST.CDS.213 or PAr_S19_assembly.RAST.CDS.213_mRNA or PAr_S19_assembly.RAST.CDS.291 or PAr_S19_assembly.RAST.CDS.291_mRNA or PAr_S19_assembly.RAST.CDS.5625 or PAr_S19_assembly.RAST.CDS.5625_mRNA) and (PAr_S19_assembly.RAST.CDS.212 or PAr_S19_assembly.RAST.CDS.212_mRNA or PAr_S19_assembly.RAST.CDS.292 or PAr_S19_assembly.RAST.CDS.292_mRNA or PAr_S19_assembly.RAST.CDS.5626 or PAr_S19_assembly.RAST.CDS.5626_mRNA) | -
Thiamine transporter | H+ [extracellular] + Thiamin [extracellular] <-> H+ [cytosol] + Thiamin [cytosol] | several | - | PAr_S19_assembly.RAST.CDS.169 or PAr_S19_assembly.RAST.CDS.169_mRNA or PAr_S19_assembly.RAST.CDS.2157 or PAr_S19_assembly.RAST.CDS.2157_mRNA or PAr_S19_assembly.RAST.CDS.4954 or PAr_S19_assembly.RAST.CDS.4954_mRNA | -
Maltose-ABC transport | H2O [cytosol] + ATP [cytosol] + Maltose [extracellular] -> ADP [cytosol] + Phosphate [cytosol] + H+ [cytosol] + Maltose [cytosol] | several | 3.6.3.18, 3.6.3.19, 3.A.1.1.- | (PAr_S19_assembly.RAST.CDS.4633 or PAr_S19_assembly.RAST.CDS.4633_mRNA) or ((PAr_S19_assembly.RAST.CDS.2482 or PAr_S19_assembly.RAST.CDS.2482_mRNA or PAr_S19_assembly.RAST.CDS.3777 or PAr_S19_assembly.RAST.CDS.3777_mRNA or PAr_S19_assembly.RAST.CDS.4394 or PAr_S19_assembly.RAST.CDS.4394_mRNA) and (PAr_S19_assembly.RAST.CDS.2483 or PAr_S19_assembly.RAST.CDS.2483_mRNA or PAr_S19_assembly.RAST.CDS.3776 or PAr_S19_assembly.RAST.CDS.3776_mRNA or PAr_S19_assembly.RAST.CDS.4393 or PAr_S19_assembly.RAST.CDS.4393_mRNA)) | -
acetoacetate transport via proton symport | H+ [extracellular] + Acetoacetate [extracellular] <-> H+ [cytosol] + Acetoacetate [cytosol] | several | - | PAr_S19_assembly.RAST.CDS.6012 or PAr_S19_assembly.RAST.CDS.6012_mRNA | -
Butyrate transport via proton symport reversible | H+ [extracellular] + Butyrate [extracellular] <-> H+ [cytosol] + Butyrate [cytosol] | several | - | PAr_S19_assembly.RAST.CDS.6012 or PAr_S19_assembly.RAST.CDS.6012_mRNA | -
L-lactate reversible transport via proton symport | H+ [extracellular] + L-Lactate [extracellular] <-> H+ [cytosol] + L-Lactate [cytosol] | several | - | PAr_S19_assembly.RAST.CDS.5525 or PAr_S19_assembly.RAST.CDS.5525_mRNA or PAr_S19_assembly.RAST.CDS.5757 or PAr_S19_assembly.RAST.CDS.5757_mRNA | -
ATP phosphohydrolase polar amino acid importing | H2O [cytosol] + ATP [cytosol] + L-Glutamate [extracellular] -> ADP [cytosol] + Phosphate [cytosol] + L-Glutamate [cytosol] + H+ [cytosol] | several | 3.6.3.21 | (PAr_S19_assembly.RAST.CDS.1577 or PAr_S19_assembly.RAST.CDS.1577_mRNA or PAr_S19_assembly.RAST.CDS.286 or PAr_S19_assembly.RAST.CDS.286_mRNA or PAr_S19_assembly.RAST.CDS.289 or PAr_S19_assembly.RAST.CDS.289_mRNA or PAr_S19_assembly.RAST.CDS.5623 or PAr_S19_assembly.RAST.CDS.5623_mRNA) and (PAr_S19_assembly.RAST.CDS.5154 or PAr_S19_assembly.RAST.CDS.5154_mRNA) and (PAr_S19_assembly.RAST.CDS.214 or PAr_S19_assembly.RAST.CDS.214_mRNA or PAr_S19_assembly.RAST.CDS.218 or PAr_S19_assembly.RAST.CDS.218_mRNA or PAr_S19_assembly.RAST.CDS.290 or PAr_S19_assembly.RAST.CDS.290_mRNA or PAr_S19_assembly.RAST.CDS.5624 or PAr_S19_assembly.RAST.CDS.5624_mRNA) and (PAr_S19_assembly.RAST.CDS.213 or PAr_S19_assembly.RAST.CDS.213_mRNA or PAr_S19_assembly.RAST.CDS.291 or PAr_S19_assembly.RAST.CDS.291_mRNA or PAr_S19_assembly.RAST.CDS.5625 or PAr_S19_assembly.RAST.CDS.5625_mRNA) and (PAr_S19_assembly.RAST.CDS.212 or PAr_S19_assembly.RAST.CDS.212_mRNA or PAr_S19_assembly.RAST.CDS.292 or PAr_S19_assembly.RAST.CDS.292_mRNA or PAr_S19_assembly.RAST.CDS.5626 or PAr_S19_assembly.RAST.CDS.5626_mRNA) | -
GLUt2 | L-Glutamate [extracellular] + H+ [extracellular] <-> L-Glutamate [cytosol] + H+ [cytosol] | several | - | (PAr_S19_assembly.RAST.CDS.1084 or PAr_S19_assembly.RAST.CDS.194 or PAr_S19_assembly.RAST.CDS.202) or (PAr_S19_assembly.RAST.CDS.1084 or PAr_S19_assembly.RAST.CDS.194 or PAr_S19_assembly.RAST.CDS.202) | -
Isethionate transport via ABC system | H2O [cytosol] + ATP [cytosol] + Isethionate [extracellular] -> ADP [cytosol] + Phosphate [cytosol] + H+ [cytosol] + Isethionate [cytosol] | several | - | (PAr_S19_assembly.RAST.CDS.1454 or PAr_S19_assembly.RAST.CDS.1454_mRNA) and (PAr_S19_assembly.RAST.CDS.1451 or PAr_S19_assembly.RAST.CDS.1451_mRNA) and (PAr_S19_assembly.RAST.CDS.1453 or PAr_S19_assembly.RAST.CDS.1453_mRNA) | -
butanesulfonate transport via ABC system | H2O [cytosol] + ATP [cytosol] + butanesulfonate [extracellular] -> ADP [cytosol] + Phosphate [cytosol] + H+ [cytosol] + butanesulfonate [cytosol] | several | - | (PAr_S19_assembly.RAST.CDS.1453 or PAr_S19_assembly.RAST.CDS.1453_mRNA) or (PAr_S19_assembly.RAST.CDS.1454 or PAr_S19_assembly.RAST.CDS.1454_mRNA) or (PAr_S19_assembly.RAST.CDS.1451 or PAr_S19_assembly.RAST.CDS.1451_mRNA) | -